One subsystem of Lactobacillus plantarum strain FlyG10.1.5 (Tjmoutinho/Lactobacillus), a genome-scale metabolic model of Lactiplantibacillus plantarum: 16 reactions and 23 genes.
The model file names no subsystems; reactions are grouped by the subsystem or pathway that their identifiers have in BiGG, VMH, KEGG or MetaCyc, so a group may be only a fragment of its pathway.

1. beta-D-Glucose:NAD+ 1-oxoreductase, EC 1.1.1.118, 1.1.1.47
   NAD + beta-D-Glucose ⇌ NADH + H+ + Gluconolactone  (cytosol)
   Genes: 1590_._607_._peg_._3195 or 1590_._607_._peg_._3195

2. beta-D-Glucose:NADP+ 1-oxoreductase, EC 1.1.1.119, 1.1.1.47
   NADP + beta-D-Glucose ⇌ NADPH + H+ + Gluconolactone  (cytosol)
   Genes: 1590_._607_._peg_._3195 or 1590_._607_._peg_._3195

3. ATP:D-ribose 5-phosphotransferase, EC 2.7.1.15
   ATP + D-Ribose ⇌ ADP + H+ + ribose-5-phosphate  (cytosol)
   Genes: 1590_._607_._peg_._1752 or 1590_._607_._peg_._364

4. ATP:D-ribose-5-phosphate diphosphotransferase, EC 2.7.6.1
   ATP + ribose-5-phosphate ⇌ AMP + H+ + PRPP  (cytosol)
   Genes: 1590_._607_._peg_._1305 or 1590_._607_._peg_._1923

5. Sedoheptulose-7-phosphate:D-glyceraldehyde-3-phosphate glycolaldehyde transferase, EC 2.2.1.1
   Glyceraldehyde3-phosphate + Sedoheptulose7-phosphate ⇌ ribose-5-phosphate + D-Xylulose5-phosphate  (cytosol)
   Genes: 1590_._607_._peg_._1201 or 1590_._607_._peg_._2212 or 1590_._607_._peg_._829

6. D-Ribose 1,5-phosphomutase, EC 5.4.2.2, 5.4.2.7
   Ribose 1-phosphate ⇌ ribose-5-phosphate  (cytosol)
   Genes: 1590_._607_._peg_._282 or 1590_._607_._peg_._312

7. D-Ribulose-5-phosphate 3-epimerase, EC 5.1.3.1
   D-Ribulose5-phosphate ⇌ D-Xylulose5-phosphate  (cytosol)
   Genes: 1590_._607_._peg_._1618 or 1590_._607_._peg_._3365

8. D-Xylulose 5-phosphate D-glyceraldehyde-3-phosphate-lyase (adding phosphate; acetyl-phosphate-forming), EC 4.1.2.22, 4.1.2.9
   Phosphate + D-Xylulose5-phosphate → H2O + Glyceraldehyde3-phosphate + Acetylphosphate  (cytosol)
   Genes: 1590_._607_._peg_._2225 or 1590_._607_._peg_._2791

9. 2-dehydro-3-deoxy-D-gluconate-6-phosphate D-glyceraldehyde-3-phosphate-lyase, EC 4.1.2.-, 4.1.2.14
   2-Keto-3-deoxy-6-phosphogluconate ⇌ Pyruvate + Glyceraldehyde3-phosphate  (cytosol)
   Genes: 1590_._607_._peg_._972 and 1590_._607_._peg_._972

10. sedoheptulose-7-phosphate:D-glyceraldehyde-3-phosphate glyceronetransferase, EC 2.2.1.2
   Glyceraldehyde3-phosphate + Sedoheptulose7-phosphate ⇌ D-fructose-6-phosphate + D-Erythrose4-phosphate  (cytosol)
   Genes: 1590_._607_._peg_._2213 or 1590_._607_._peg_._2214

11. ATP:2-dehydro-3-deoxy-D-gluconate 6-phosphotransferase, EC 2.7.1.178, 2.7.1.45
   ATP + 2-keto-3-deoxygluconate ⇌ ADP + H+ + 2-Keto-3-deoxy-6-phosphogluconate  (cytosol)
   Genes: 1590_._607_._peg_._237

12. Deoxyribokinase, EC 2.7.1.15
   ADP + H+ + deoxyribose-5-phosphate ⇌ ATP + Thyminose  (cytosol)
   Genes: 1590_._607_._peg_._1752 or 1590_._607_._peg_._364

13. ATP:D-Gluconate 6-phosphotransferase, EC 2.7.1.12
   ATP + GLCN ⇌ ADP + H+ + 6-Phospho-D-gluconate  (cytosol)
   Genes: 1590_._607_._peg_._1839 or 1590_._607_._peg_._1839

14. 6-Phospho-D-gluconate:NADP+ 2-oxidoreductase (decarboxylating), EC 1.1.1.351, 1.1.1.44
   NADP + 6-Phospho-D-gluconate → NADPH + CO2 + D-Ribulose5-phosphate  (cytosol)
   Genes: 1590_._607_._peg_._1840 or 1590_._607_._peg_._932

15. beta-D-Glucose-6-phosphate:NADP+ 1-oxoreductase, EC 1.1.1.49
   NADP + beta-D-Glucose 6-phosphate ⇌ NADPH + H+ + 6-phospho-D-glucono-1-5-lactone  (cytosol)
   Genes: 1590_._607_._peg_._2811

16. 6-Phospho-D-glucono-1,5-lactone lactonohydrolase, EC 3.1.1.31
   H2O + 6-phospho-D-glucono-1-5-lactone → H+ + 6-Phospho-D-gluconate  (cytosol)
   Genes: 1590_._607_._peg_._1349

Subsystem: Pentose phosphate pathway